Vitamin B6 metabolism in Streptococcus pyogenes MGAS1882
Subsystem of 1010840.4 (emmamglass/PATHGENN), a genome-scale metabolic model of Streptococcus pyogenes MGAS1882. It holds 5 reactions and 3 genes.
The model file names no subsystems; reactions are grouped by the subsystem or pathway that their identifiers have in BiGG, VMH, KEGG or MetaCyc, so a group may be only a fragment of its pathway.
Identifiers like spy:SPy_1900 are KEGG genes, often of other species, which seem to stand in for this genome's matching genes.

1. Rxnbwi-11.D (rxn38691_c), EC 2.7.1.35
   Pyridoxal + ATP <=> Pyridoxal phosphate + ADP + H+  (cytosol)
   Genes: spy:SPy_1900 or stg:MGAS15252_0920

2. 2.7.1.35 (Plastidal) (rxn38692_c), EC 2.7.1.-
   Pyridoxol + ATP <=> Pyridoxine phosphate + ADP + H+  (cytosol)
   Genes: spy:SPy_1900 or stg:MGAS15252_0920

3. 2.7.1.35 (Plastidal) (rxn38694_c)
   PM + ATP <=> Pyridoxamine phosphate + ADP + H+  (cytosol)
   Genes: spy:SPy_1900 or stg:MGAS15252_0920

4. NAD-dependent threonine 4-phosphate dehydrogenase (rxn03951_c), EC 1.1.1.262
   4-(Phosphonooxy)-threonine + NAD <=> 2-Amino-3-oxo-4-phosphonooxybutyrate + NADH + H+  (cytosol)
   Genes: rhj:HZY79_12550

5. rxn05116 (rxn05116_c)
   H+ + 2-Amino-3-oxo-4-phosphonooxybutyrate => 3-Amino-2-oxopropyl phosphate + CO2  (cytosol)
   Genes: rhj:HZY79_12550